One subsystem of Model Exported from COBRA Toolbox (MauxFear/MAFBA), a genome-scale metabolic model of Escherichia coli str. K-12 substr. MG1655: 293 reactions and 231 genes (part 2 of 2).

reaction | equation | compartment | EC | gene rule | PMID
3-(3-hydroxy-phenyl)propionate hydroxylase | H+ [cytosol] + O2 [cytosol] + 3-(3-hydroxy-phenyl)propionate [cytosol] + NADH [cytosol] => 3-(2,3-Dihydroxyphenyl)propanoate [cytosol] + NAD+ [cytosol] + H2O [cytosol] + 0.000231656 P [unknownCompartment4] | several | 1.14.13.127 | mhpA | -
2,3-dihydroxypheylpropionate 1,2-dioxygenase | 3-(2,3-Dihydroxyphenyl)propanoate [cytosol] + O2 [cytosol] => H+ [cytosol] + 2-Hydroxy-6-oxonona-2,4-diene-1,9-dioate [cytosol] + 0.000513981 P [unknownCompartment4] | several | 1.13.11.16 | mhpB | -
2-hydroxy-6-ketonona-2,4-dienedioic acid hydrolase | H2O [cytosol] + 2-Hydroxy-6-oxonona-2,4-diene-1,9-dioate [cytosol] => H+ [cytosol] + Succinate [cytosol] + 2-Oxopent-4-enoate [cytosol] + 0.0069604 P [unknownCompartment4] | several | 3.7.1.14 | mhpC | -
L-ascorbate 6-phosphate lactonase | L-ascorbate-6-phosphate [cytosol] + H2O [cytosol] => H+ [cytosol] + 3-keto-L-gulonate-6-phosphate [cytosol] + 0.00289104 P [unknownCompartment4] | several | 3.1.1.- | ulaG | -
2-O-alpha-mannosyl-6-phosphate-D-glycerate hydrolase | 2(alpha-D-Mannosyl-6-phosphate)-D-glycerate [cytosol] + H2O [cytosol] => D-Mannose 6-phosphate [cytosol] + (R)-Glycerate [cytosol] + 0.00060329 P [unknownCompartment4] | several | 3.2.1.170 | mngB | -
Tartronate semialdehyde reductase | NAD+ [cytosol] + (R)-Glycerate [cytosol] => H+ [cytosol] + 2-Hydroxy-3-oxopropanoate [cytosol] + NADH [cytosol] + 5.45786e-05 P [unknownCompartment4] | several | 1.1.1.60 | glxR or garR | -
Tartronate semialdehyde reductase | H+ [cytosol] + 2-Hydroxy-3-oxopropanoate [cytosol] + NADH [cytosol] => NAD+ [cytosol] + (R)-Glycerate [cytosol] + 5.45786e-05 P [unknownCompartment4] | several | 1.1.1.60 | glxR or garR | -
Hydroxypyruvate isomerase | 2-Hydroxy-3-oxopropanoate [cytosol] => Hydroxypyruvate [cytosol] + 1.01188e-05 P [unknownCompartment4] | several | 5.3.1.22 | hyi | -
Hydroxypyruvate reductase (NADPH) | H+ [cytosol] + Hydroxypyruvate [cytosol] + NADPH [cytosol] => NADP+ [cytosol] + (R)-Glycerate [cytosol] + 0.000518119 P [unknownCompartment4] | several | 1.1.1.79, 1.1.1.81 | ghrA or ghrB | -
Hydroxypyruvate reductase (NADH) | H+ [cytosol] + Hydroxypyruvate [cytosol] + NADH [cytosol] => NAD+ [cytosol] + (R)-Glycerate [cytosol] + 0.000518119 P [unknownCompartment4] | several | 1.1.1.79, 1.1.1.81 | ghrA or ghrB | -
Hydroxypyruvate isomerase | Hydroxypyruvate [cytosol] => 2-Hydroxy-3-oxopropanoate [cytosol] + 1.01188e-05 P [unknownCompartment4] | several | 5.3.1.22 | hyi | -
Ureidoglycolate dehydrogenase | NAD+ [cytosol] + (-)-Ureidoglycolate [cytosol] => H+ [cytosol] + Oxalureate [cytosol] + NADH [cytosol] + 0.000277089 P [unknownCompartment4] | several | 1.1.1.350 | allD | -
N-acetylmuramate 6-phosphate hydrolase | N-acetylmuramate 6-phosphate [cytosol] + H2O [cytosol] => N-Acetyl-D-glucosamine 6-phosphate [cytosol] + D-Lactate [cytosol] + 0.00238741 P [unknownCompartment4] | several | 4.2.1.126 | murQ | -
Cytidine hydrolase | Cytidine [cytosol] + H2O [cytosol] => D-Ribose [cytosol] + Cytosine [cytosol] + 0.00122352 P [unknownCompartment4] | several | 3.2.2.8 | rihB or rihA or rihC | -
Taurine dioxygenase | 2-Oxoglutarate [cytosol] + O2 [cytosol] + Taurine [cytosol] => H+ [cytosol] + Sulfite [cytosol] + Aminoacetaldehyde [cytosol] + Succinate [cytosol] + CO2 [cytosol] + 0.0042809 P [unknownCompartment4] | several | 1.14.11.17 | tauD | -
Glucarate dehydratase | D-Glucarate [cytosol] => 5-Dehydro-4-deoxy-D-glucarate [cytosol] + H2O [cytosol] + 0.000608368 P [unknownCompartment4] | several | 4.2.1.40 | gudX or gudD | -
5-dehydro-4-deoxyglucarate aldolase | 5-Dehydro-4-deoxy-D-glucarate [cytosol] => 2-Hydroxy-3-oxopropanoate [cytosol] + Pyruvate [cytosol] + 0.000437224 P [unknownCompartment4] | several | 4.1.2.20 | garL | -
Phenylpropanoate Dioxygenase | H+ [cytosol] + O2 [cytosol] + Phenylpropanoate [cytosol] + NADH [cytosol] => NAD+ [cytosol] + Cis-3-(3-carboxyethyl)-3,5-cyclohexadiene-1,2-diol [cytosol] + 0.0123011 P [unknownCompartment4] | several | 1.18.1.3 | hcaD and hcaE and hcaC and hcaF | -
2,3-dihydroxyphenylpropionate dehydrogenase | NAD+ [cytosol] + Cis-3-(3-carboxyethyl)-3,5-cyclohexadiene-1,2-diol [cytosol] => H+ [cytosol] + 3-(2,3-Dihydroxyphenyl)propanoate [cytosol] + NADH [cytosol] + 0.0276059 P [unknownCompartment4] | several | 1.3.1.87 | hcaB | -
3-hydroxycinnamate hydroxylase | H+ [cytosol] + O2 [cytosol] + 3-hydroxycinnamic acid [cytosol] + NADH [cytosol] => NAD+ [cytosol] + 2,3-dihydroxicinnamic acid [cytosol] + H2O [cytosol] + 0.000231656 P [unknownCompartment4] | several | 1.14.13.127 | mhpA | -
Phytase (periplasm) | 6 H2O [periplasm] + Myo-Inositol hexakisphosphate [periplasm] => Myo-Inositol [periplasm] + 6 Phosphate [periplasm] + 2.95936e-06 P [unknownCompartment4] | several | 3.1.3.26 | appA | -
Alpha,alpha-trehalase (periplasm) | H2O [periplasm] + Trehalose [periplasm] => 2 D-Glucose [periplasm] + 0.000139388 P [unknownCompartment4] | several | 3.2.1.28 | treA | -
Lyxose isomerase | L-Lyxose [cytosol] => L-Xylulose [cytosol] + 0.00027877 P [unknownCompartment4] | several | 5.3.1.14 | rhaA | -
L-xylulokinase | ATP [cytosol] + L-Xylulose [cytosol] => H+ [cytosol] + ADP [cytosol] + L-Xylulose 5-phosphate [cytosol] + 0.000678744 P [unknownCompartment4] | several | 2.7.1.16 | araB or lyxK | -
Uridine hydrolase | Uridine [cytosol] + H2O [cytosol] => D-Ribose [cytosol] + Uracil [cytosol] + 0.00281045 P [unknownCompartment4] | several | 3.2.2.8 | rihB or rihA or rihC | -
Malate decarboxylating oxidoreductase (decarboxylating) | NAD+ [cytosol] + D-Malate [cytosol] => Pyruvate [cytosol] + NADH [cytosol] + CO2 [cytosol] + 0.00023095 P [unknownCompartment4] | several | 1.1.1.83 | dmlA | -
Aldose-1-epimerase | Beta D-Galactose [periplasm] => D-Galactose [periplasm] + 1.3872e-06 P [unknownCompartment4] | several | 5.1.3.3 | galM | -
2,3-diaminopropionate amonnia lyase | 2,3-diaminopropionate [cytosol] + H2O [cytosol] => 2 Ammonium [cytosol] + Pyruvate [cytosol] + 0.000767721 P [unknownCompartment4] | several | 4.3.1.15 | ygeX | -
B-galactosidase | H2O [periplasm] + Lactose [periplasm] => D-Galactose [periplasm] + D-Glucose [periplasm] + 0.0031093 P [unknownCompartment4] | several | 3.2.1.21 | bglX | -
UDPgalactose pyrophosphohydrolase | H2O [periplasm] + UDPgalactose [periplasm] => Alpha-D-Galactose 1-phosphate [periplasm] + 2 H+ [periplasm] + UMP [periplasm] + 6.54621e-05 P [unknownCompartment4] | several | 3.6.1.45 | ushA | -
D-galactose 1-phosphatase | H2O [periplasm] + Alpha-D-Galactose 1-phosphate [periplasm] => D-Galactose [periplasm] + Phosphate [periplasm] + 0.572196 P [unknownCompartment4] | several | 3.1.3.10 | agp | -
UDP-N-acetyl-D-glucosamine pyrophosphohydrolase (periplasm) | H2O [periplasm] + UDP-N-acetyl-D-glucosamine [periplasm] => 2 H+ [periplasm] + N-Acetyl-D-glucosamine 1-phosphate [periplasm] + UMP [periplasm] + 6.54621e-05 P [unknownCompartment4] | several | 3.6.1.45 | ushA | -
N-acetyl-D-glucosamine 1-phosphatase (periplasm) | H2O + N-Acetyl-D-glucosamine 1-phosphate => N-Acetyl-D-glucosamine + Phosphate | periplasm | 3.1.3.10 | - | -
UDP-N-acetyl-D-galactosamine pyrophosphohydrolase (periplasm) | H2O [periplasm] + UDP-N-acetyl-D-galactosamine [periplasm] => 2 H+ [periplasm] + N-Acetyl-D-galactosamine 1-phosphate [periplasm] + UMP [periplasm] + 6.54621e-05 P [unknownCompartment4] | several | 3.6.1.45 | ushA | -
N-acetyl-D-galactosamine 1-phosphatase (periplasm) | H2O + N-Acetyl-D-galactosamine 1-phosphate => N-Acetyl-D-galactosamine + Phosphate | periplasm | 3.1.3.10 | - | -
UDP-D-glucuronate pyrophosphohydrolase (periplasm) | H2O [periplasm] + UDP-D-glucuronate [periplasm] => 2 H+ [periplasm] + D-Glucuronate 1-phosphate [periplasm] + UMP [periplasm] + 0.000127819 P [unknownCompartment4] | several | 3.1.3.5, 3.6.1.45 | ushA | -
Glucuronate 1-phosphate phosphatase (periplasm) | H2O + D-Glucuronate 1-phosphate => D-Glucuronate + Phosphate | periplasm | - | - | -
Ribose 5-phosphate phosphatase | H2O [periplasm] + Alpha-D-Ribose 5-phosphate [periplasm] => D-Ribose [periplasm] + Phosphate [periplasm] + 0.000169825 P [unknownCompartment4] | several | 3.1.3.1, 3.1.3.2 | aphA or phoA | -
Alpha-amylase | 1,4-alpha-D-glucan [cytosol] => Maltohexaose [cytosol] + 0.00018703 P [unknownCompartment4] | several | 3.2.1.1 | amyA | -
Alpha-amylase (periplasm) | 1,4-alpha-D-glucan [periplasm] => Maltohexaose [periplasm] + 0.000250015 P [unknownCompartment4] | several | 3.2.1.1 | malS | -
Allose kinase | D-Allose [cytosol] + ATP [cytosol] => H+ [cytosol] + ADP [cytosol] + D-Allose 6-phosphate [cytosol] + 0.000995756 P [unknownCompartment4] | several | 2.7.1.55 | alsK | -
Propane-1,2-diol:NADP+ 1-oxidoreductase | H+ [cytosol] + NADPH [cytosol] + D-Lactaldehyde [cytosol] => (R)-Propane-1,2-diol [cytosol] + NADP+ [cytosol] + 0.000434487 P [unknownCompartment4] | several | 1.1.1.2 | yahK | -
Galactarate dehydratase | D-Galactarate [cytosol] => 5-Dehydro-4-deoxy-D-glucarate [cytosol] + H2O [cytosol] + 0.00111748 P [unknownCompartment4] | several | 4.2.1.42 | garD | -
2,5-diketo-D-gluconate reductase (NADH) | H+ + 2,5-diketo-D-gluconate + NADH => NAD+ + 5-Dehydro-D-gluconate | cytosol | 1.1.1.79, 1.1.1.81 | ghrB | -
Glycerol 2-phosphate phosphatase (periplasmic) | H2O [periplasm] + Glycerol 2-phosphate [periplasm] => Glycerol [periplasm] + Phosphate [periplasm] + 6.21425e-06 P [unknownCompartment4] | several | 3.1.3.2 | aphA or phoA | -
2-Oxobutanoate formate lyase | 2-Oxobutanoate [cytosol] + CoA [cytosol] => Propanoyl-CoA [cytosol] + Formate [cytosol] + 0.0121769 P [unknownCompartment4] | several | 2.3.1.54 | (pflA and pflB and grcA) or (pflA and pflB) or (pflA and tdcE) | -
Formyl-CoA Transferase | Oxalyl-CoA [cytosol] + Formate [cytosol] => Oxalate [cytosol] + Formyl-CoA(4-) [cytosol] + 0.00443903 P [unknownCompartment4] | several | 2.8.3.16 | frc | -
Formyl-CoA Transferase | Oxalate [cytosol] + Formyl-CoA(4-) [cytosol] => Oxalyl-CoA [cytosol] + Formate [cytosol] + 0.0042054 P [unknownCompartment4] | several | 2.8.3.16 | frc | -
Oxalyl-CoA decarboxylase | H+ [cytosol] + Oxalyl-CoA [cytosol] => Formyl-CoA(4-) [cytosol] + CO2 [cytosol] + 0.000435028 P [unknownCompartment4] | several | 4.1.1.8 | oxc | -
UDPglucose pyrophosphohydrolase | H2O [periplasm] + UDPglucose [periplasm] => 2 H+ [periplasm] + D-Glucose 1-phosphate [periplasm] + UMP [periplasm] + 0.00037341 P [unknownCompartment4] | several | 3.6.1.45 | ushA | -
Aldehyde dehydrogenase (propanal, NADP) | NADP+ [cytosol] + H2O [cytosol] + Propanal [cytosol] => 2 H+ [cytosol] + Propionate (n-C3:0) [cytosol] + NADPH [cytosol] + 0.000352785 P [unknownCompartment4] | several | 1.1.1.2 | aldB or ahr or yqhD | -
Galactonate dehydratase | D-Galactonate [cytosol] => H2O [cytosol] + 2-Dehydro-3-deoxy-D-galactonate [cytosol] + 0.0171621 P [unknownCompartment4] | several | 4.2.1.6 | dgoD | -
2-dehydro-3-deoxygalactonokinase | ATP [cytosol] + 2-Dehydro-3-deoxy-D-galactonate [cytosol] => H+ [cytosol] + ADP [cytosol] + 2-Dehydro-3-deoxy-D-galactonate 6-phosphate [cytosol] + 0.000923711 P [unknownCompartment4] | several | 2.7.1.58 | dgoK | -
2 deoxyglucose 6 phosphatase | 2 Deoxy D glucose 6 phosphate [cytosol] + H2O [cytosol] => Phosphate [cytosol] + 2 Deoxy D glucose [cytosol] + 0.0130924 P [unknownCompartment4] | several | 3.1.3.23, 3.1.3.74 | yigL or hxpB or hxpA or cof | -
6-phospho-beta-glucosidase | 6-Phospho-beta-D-glucosyl-(1,4)-D-glucose [cytosol] + H2O [cytosol] => D-Glucose [cytosol] + D-Glucose 6-phosphate [cytosol] + 0.000129516 P [unknownCompartment4] | several | 3.2.1.86 | chbF or ascB or bglB | -
D(-)-tartrate dehydratase | D-tartrate [cytosol] => H2O [cytosol] + Oxaloacetate [cytosol] + 2.27914e-05 P [unknownCompartment4] | several | 4.2.1.2 | fumB | -
L-galactonate oxidoreductase | NAD+ [cytosol] + L-Galactonate [cytosol] => H+ [cytosol] + D-Tagaturonate [cytosol] + NADH [cytosol] + 0.000208797 P [unknownCompartment4] | several | 1.1.1.- | lgoD | -
Tagaturonate reductase | H+ [cytosol] + D-Tagaturonate [cytosol] + NADH [cytosol] => NAD+ [cytosol] + D-Altronate [cytosol] + 0.000111931 P [unknownCompartment4] | several | 1.1.1.58 | uxaB | -
Altronate hydrolase | D-Altronate [cytosol] => 2-Dehydro-3-deoxy-D-gluconate [cytosol] + H2O [cytosol] + 6.39866e-05 P [unknownCompartment4] | several | 4.2.1.7 | uxaA | -
2-dehydro-3-deoxygluconokinase | 2-Dehydro-3-deoxy-D-gluconate [cytosol] + ATP [cytosol] => H+ [cytosol] + ADP [cytosol] + 2-Dehydro-3-deoxy-D-gluconate 6-phosphate [cytosol] + 0.00134577 P [unknownCompartment4] | several | 2.7.1.45 | kdgK | -
Tagaturonate reductase | NAD+ [cytosol] + D-Altronate [cytosol] => H+ [cytosol] + D-Tagaturonate [cytosol] + NADH [cytosol] + 0.000313975 P [unknownCompartment4] | several | 1.1.1.58 | uxaB | -
Glucuronate isomerase (D-galacturonate) | D-Tagaturonate [cytosol] => D-Galacturonate [cytosol] + 0.000120061 P [unknownCompartment4] | several | 5.3.1.12 | uxaC | -
Glucuronate isomerase (D-galacturonate) | D-Galacturonate [cytosol] => D-Tagaturonate [cytosol] + 0.009805 P [unknownCompartment4] | several | 5.3.1.12 | uxaC | -
3,5-cyclic-nucleotide phosphodiesterase | Cyclic diguanosine monophosphate [cytosol] + H2O [cytosol] => H+ [cytosol] + 5-Phosphoguanylyl(3->5)guanosine [cytosol] + 35.5117 P [unknownCompartment4] | several | 3.1.4.52 | pdeF or dosP or pdeH or pdeR or pdeL | -
Glycerol-2-phosphate phosphatase | Glycerol 2-phosphate [cytosol] + H2O [cytosol] => Phosphate [cytosol] + Glycerol [cytosol] + 0.00276426 P [unknownCompartment4] | several | 3.1.3.25 | suhB | -
1-O-Methyl-Beta-D-glucuronidase | 1-O-methyl-Beta-D-glucuronate [cytosol] + H2O [cytosol] => D-Glucuronate [cytosol] + Methanol [cytosol] + 29.8349 P [unknownCompartment4] | several | 3.2.1.31 | uidA | -
Glucuronate isomerase (D-glucuronate) | D-Glucuronate [cytosol] => D-Fructuronate [cytosol] + 0.000120061 P [unknownCompartment4] | several | 5.3.1.12 | uxaC | -
Glucuronate isomerase (D-glucuronate) | D-Fructuronate [cytosol] => D-Glucuronate [cytosol] + 0.000120061 P [unknownCompartment4] | several | 5.3.1.12 | uxaC | -
Myo-Inositol:oxygen oxidoreductase | H+ [cytosol] + D-Glucuronate [cytosol] + H2O [cytosol] => O2 [cytosol] + Myo-Inositol [cytosol] + 0.00720258 P [unknownCompartment4] | several | 1.13.99.1 | yhiJ | -
Myo-Inositol:oxygen oxidoreductase | O2 [cytosol] + Myo-Inositol [cytosol] => H+ [cytosol] + D-Glucuronate [cytosol] + H2O [cytosol] + 0.00720258 P [unknownCompartment4] | several | 1.13.99.1 | yhiJ | -
Mannonate oxidoreductase | H+ [cytosol] + D-Fructuronate [cytosol] + NADH [cytosol] => NAD+ [cytosol] + D-Mannonate [cytosol] + 0.000109423 P [unknownCompartment4] | several | 1.1.1.57 | uxuB | -
D-mannonate hydrolyase | D-Mannonate [cytosol] => 2-Dehydro-3-deoxy-D-gluconate [cytosol] + H2O [cytosol] + 0.0241285 P [unknownCompartment4] | several | 4.2.1.8 | uxuA | -
Mannonate oxidoreductase | NAD+ [cytosol] + D-Mannonate [cytosol] => H+ [cytosol] + D-Fructuronate [cytosol] + NADH [cytosol] + 0.00030694 P [unknownCompartment4] | several | 1.1.1.57 | uxuB | -
2-hydroxyethyldisulfide reductase | 2 Reduced glutathione [cytosol] + 2-hydroxyethyldisulfide [cytosol] => 2 Mercaptoethanol [cytosol] + Oxidized glutathione [cytosol] + 0.00127216 P [unknownCompartment4] | several | 1.8.4.- | yghU or yfcG | -
7-?-hydroxysteroid dehydrogenase | NAD+ [cytosol] + Cholate c [cytosol] => H+ [cytosol] + 3?,12?-dihydroxy-7-oxo-5?-cholan-24-oate [cytosol] + NADH [cytosol] + 0.000108936 P [unknownCompartment4] | several | 1.1.1.159 | hdhA | -
Phenylhydantoinase | Phenylhydantoin [cytosol] + H2O [cytosol] => Phenylureidoacetic acid [cytosol] + 0.000234981 P [unknownCompartment4] | several | 3.5.2.- | hyuA | -
Dihydropteridine reductase | 3 H+ [cytosol] + NADPH [cytosol] + 6,7-Dihydropteridine [cytosol] => 5,6,7,8-tetrahydropteridine [cytosol] + NADP+ [cytosol] + 0.000520989 P [unknownCompartment4] | several | 1.5.1.34 | nfsB | -
Dihydropteridine reductase (NADH) | 3 H+ [cytosol] + 6,7-Dihydropteridine [cytosol] + NADH [cytosol] => NAD+ [cytosol] + 5,6,7,8-tetrahydropteridine [cytosol] + 6.82146e-05 P [unknownCompartment4] | several | 1.5.1.34 | nfsB | -
Hydroxyphenylacetyl-CoA thioesterase | 3,4-dihydroxyphenylacetyl-CoA [cytosol] + H2O [cytosol] => H+ [cytosol] + 3-4-Dihydroxyphenylacetate [cytosol] + CoA [cytosol] + 6.4733e-05 P [unknownCompartment4] | several | 3.1.2.- | paaI | -
Chito-oligosaccharide mono-deacetylase | Diacetylchitobiose-6-phosphate [cytosol] + H2O [cytosol] => Acetate [cytosol] + N-monoacetylchitobiose 6'-phosphate [cytosol] + 0.00041038 P [unknownCompartment4] | several | 3.5.1.105 | chbG | -
Monoacetylchitobiose-6-phosphate hydrolase | N-monoacetylchitobiose 6'-phosphate [cytosol] + H2O [cytosol] => N-Acetyl-D-glucosamine 6-phosphate [cytosol] + D-Glucosamine [cytosol] + 0.0110089 P [unknownCompartment4] | several | 3.2.1.86 | chbF | -
NADPH-dependent curcumin reductase | H+ [cytosol] + Curcumin [cytosol] + NADPH [cytosol] => NADP+ [cytosol] + Dihydrocurcumin [cytosol] + 0.00172564 P [unknownCompartment4] | several | 1.3.1.n3 | curA | -
NADPH-dependent dihydrocurcumin reductase | H+ [cytosol] + NADPH [cytosol] + Dihydrocurcumin [cytosol] => NADP+ [cytosol] + Tetrahydrocurcumin [cytosol] + 0.00172564 P [unknownCompartment4] | several | 1.3.1.n3 | curA | -
Erythrose-4-phosphate phosphatase | D-Erythrose 4-phosphate [cytosol] + H2O [cytosol] => Phosphate [cytosol] + D-erythrose [cytosol] + 0.0118246 P [unknownCompartment4] | several | 3.1.3.23, 3.1.3.74 | ybiV or hxpA or yqaB or yigL or hxpB | -
3-phosphohydroxypyruvate phosphatase | H2O [cytosol] + 3-Phosphohydroxypyruvate [cytosol] => Phosphate [cytosol] + Hydroxypyruvate [cytosol] + 0.000103666 P [unknownCompartment4] | several | 3.6.1.- | nudL | -
?-D-ribose 1-methylphosphonate 5-triphosphate synthase | Methylphosphonic acid [cytosol] + ATP [cytosol] => ?-D-ribose-1-methylphosphonate-5-triphosphate [cytosol] + Adenine [cytosol] + 0.0440787 P [unknownCompartment4] | several | 2.7.8.37 | phnL and phnH and phnI and phnG | -
RPnTP hydrolase | ?-D-ribose-1-methylphosphonate-5-triphosphate [cytosol] + H2O [cytosol] => H+ [cytosol] + ?-D-ribose-1-methylphosphonate 5-phosphate [cytosol] + Diphosphate [cytosol] + 0.000203163 P [unknownCompartment4] | several | 3.6.1.63 | phnM | -
Carbon-phosphorous lyase | ?-D-ribose-1-methylphosphonate 5-phosphate [cytosol] => 5-phospho-?-D-ribose 1,2-cyclic phosphate [cytosol] + Methane [cytosol] + 0.000109482 P [unknownCompartment4] | several | 4.7.1.1 | phnJ | -
5-phospho-?-D-ribosyl 1,2-cyclic phosphate phosphodiesterase | H2O [cytosol] + 5-phospho-?-D-ribose 1,2-cyclic phosphate [cytosol] => H+ [cytosol] + D-Ribose 1,5-bisphosphate [cytosol] + 0.00709852 P [unknownCompartment4] | several | 3.1.4.55 | phnP | -
D-fructose 1-phosphate phosphatase | D-Fructose 1-phosphate [cytosol] + H2O [cytosol] => D-Fructose [cytosol] + Phosphate [cytosol] + 0.754804 P [unknownCompartment4] | several | 3.1.3.23 | yqaB or hxpA or ybiV or yidA | -
2-hydroxycyclohepta-1,4,6-triene-1-carboxyl-CoA thioesterase | 2-hydroxycyclohepta-1,4,6-triene-1-carboxyl-CoA [cytosol] + H2O [cytosol] => 2-hydroxycyclohepta-1,4,6-triene-1-carboxylate [cytosol] + CoA [cytosol] + 0.000422509 P [unknownCompartment4] | several | - | paaY | -
Sulfoquinovosidase | 1-(?-D-sulfoquinovosyl)glycerol [cytosol] + H2O [cytosol] => Sulphoquinovose [cytosol] + Glycerol [cytosol] + 0.00235544 P [unknownCompartment4] | several | 3.2.1.199 | yihQ | -
Sulfoquinovose isomerase | Sulphoquinovose [cytosol] => 6-deoxy-6-sulphofructose [cytosol] + 1.63381e-05 P [unknownCompartment4] | several | 5.3.1.31 | yihS | -
6-deoxy-6-sulfofructose kinase | 6-deoxy-6-sulphofructose [cytosol] + ATP [cytosol] => H+ [cytosol] + ADP [cytosol] + 6-deoxy-6-sulphofructose 1-phosphate [cytosol] + 0.000934134 P [unknownCompartment4] | several | 2.7.1.184 | yihV | -
6-deoxy-6-sulfofructose-1-phosphate aldolase | 6-deoxy-6-sulphofructose 1-phosphate [cytosol] => Dihydroxyacetone phosphate [cytosol] + Sulpholactaldehyde [cytosol] + 0.00105981 P [unknownCompartment4] | several | 4.1.2.57 | yihT | -
3-sulfolactaldehyde reductase | H+ [cytosol] + Sulpholactaldehyde [cytosol] + NADH [cytosol] => NAD+ [cytosol] + 2,3-Dihydroxypropane-1-sulfonate [cytosol] + 6.3632e-05 P [unknownCompartment4] | several | 1.1.1.373 | yihU | -
Xylulokinase | D-Xylulose [cytosol] + ATP [cytosol] => H+ [cytosol] + D-Xylulose 5-phosphate [cytosol] + ADP [cytosol] + 6.93231e-06 P [unknownCompartment4] | several | 2.7.1.16, 2.7.1.17 | araB or xylB | -
Arabinose-5-phosphate isomerase | D-Ribulose 5-phosphate [cytosol] => D-Arabinose 5-phosphate [cytosol] + 0.00141272 P [unknownCompartment4] | several | 5.3.1.13 | kdsD or gutQ | -
Arabinose-5-phosphate isomerase | D-Arabinose 5-phosphate [cytosol] => D-Ribulose 5-phosphate [cytosol] + 0.000882948 P [unknownCompartment4] | several | 5.3.1.13 | kdsD or gutQ | -
Ribulose-5-Phosphate Phosphatase | D-Ribulose 5-phosphate [cytosol] + H2O [cytosol] => D-Ribulose [cytosol] + Phosphate [cytosol] + 0.835733 P [unknownCompartment4] | several | 3.1.3.23 | hxpA | -
L-fucose isomerase | D-Ribulose [cytosol] => D Arabinose [cytosol] + 0.986842 P [unknownCompartment4] | several | 5.3.1.3 | fucI | -
L-fucose isomerase | D Arabinose [cytosol] => D-Ribulose [cytosol] + 0.155361 P [unknownCompartment4] | several | 5.3.1.3 | fucI | -
L-rhamnose isomerase | L-Rhamnose [cytosol] => L-Rhamnulose [cytosol] + 9.18448e-05 P [unknownCompartment4] | several | 5.3.1.14 | rhaA | -
Rhamnulokinase | ATP [cytosol] + L-Rhamnulose [cytosol] => H+ [cytosol] + ADP [cytosol] + L-Rhamnulose 1-phosphate [cytosol] + 0.0015919 P [unknownCompartment4] | several | 2.7.1.5 | rhaB | -
L-rhamnose isomerase | L-Rhamnulose [cytosol] => L-Rhamnose [cytosol] + 1.19821e-05 P [unknownCompartment4] | several | 5.3.1.14 | rhaA | -
L-ribulokinase (L-ribulose) | ATP [cytosol] + L-Ribulose [cytosol] => H+ [cytosol] + ADP [cytosol] + L-Ribulose 5-phosphate [cytosol] + 0.000658774 P [unknownCompartment4] | several | 2.7.1.16 | araB | -
Xylose isomerase | D-Xylose [cytosol] => D-Xylulose [cytosol] + 0.000461312 P [unknownCompartment4] | several | 5.3.1.5 | xylA | -
Xylose isomerase | D-Xylulose [cytosol] => D-Xylose [cytosol] + 0.0028158 P [unknownCompartment4] | several | 5.3.1.5 | xylA | -
Phosphofructokinase | D-Tagatose 6-phosphate [cytosol] + ATP [cytosol] => H+ [cytosol] + ADP [cytosol] + D-Tagatose 1,6-biphosphate [cytosol] + 0.000489612 P [unknownCompartment4] | several | 2.7.1.11 | pfkA | -
Galactitol-1-phosphate dehydrogenase | NAD+ [cytosol] + Galactitol 1-phosphate [cytosol] => H+ [cytosol] + D-Tagatose 6-phosphate [cytosol] + NADH [cytosol] + 0.000214194 P [unknownCompartment4] | several | 1.1.1.251 | gatD | -
Galactitol-1-phosphate dehydrogenase | H+ [cytosol] + D-Tagatose 6-phosphate [cytosol] + NADH [cytosol] => NAD+ [cytosol] + Galactitol 1-phosphate [cytosol] + 7.63593e-05 P [unknownCompartment4] | several | 1.1.1.251 | gatD | -
Phenylacetate-CoA ligase | Phenylacetic acid [cytosol] + ATP [cytosol] + CoA [cytosol] => Phenylacetyl-CoA [cytosol] + Diphosphate [cytosol] + AMP [cytosol] + 0.000533444 P [unknownCompartment4] | several | 6.2.1.30 | paaK | -
Ring 1,2-phenylacetyl-CoA epoxidase (NADPH) | H+ [cytosol] + Phenylacetyl-CoA [cytosol] + O2 [cytosol] + NADPH [cytosol] => NADP+ [cytosol] + H2O [cytosol] + Ring 1,2-epoxyphenylacetyl-CoA [cytosol] + 0.00888956 P [unknownCompartment4] | several | 1.14.13.149 | paaD and paaA and paaE and paaB and paaC | -
Ring 1,2-epoxyphenylacetyl-CoA isomerase (oxepin-CoA forming) | Ring 1,2-epoxyphenylacetyl-CoA [cytosol] => 2-oxepin-2(3H)-ylideneacetyl-CoA [cytosol] + 0.000196528 P [unknownCompartment4] | several | 5.3.3.18 | paaG | -
Oxepin-CoA hydrolase/ 3-oxo-5,6-dehydrosuberyl-CoA semialdehyde dehydrogenase (NADP+) | NADP+ [cytosol] + 2 H2O [cytosol] + 2-oxepin-2(3H)-ylideneacetyl-CoA [cytosol] => 2 H+ [cytosol] + 3-oxo-5,6-dehydrosuberyl-CoA [cytosol] + NADPH [cytosol] + 0.000815917 P [unknownCompartment4] | several | 3.3.2.12 | paaZ | -
3-oxo-5,6-dehydrosuberyl-CoA thiolase | 3-oxo-5,6-dehydrosuberyl-CoA [cytosol] + CoA [cytosol] => Acetyl-CoA [cytosol] + 2,3-dehydroadipyl-CoA [cytosol] + 0.00394988 P [unknownCompartment4] | several | 2.3.1.174 | paaJ and paaG | -
2,3-dehydroadipyl-CoA hydratase | H2O [cytosol] + 2,3-dehydroadipyl-CoA [cytosol] => (3S)-3-Hydroxyadipyl-CoA [cytosol] + 0.000791476 P [unknownCompartment4] | several | 4.2.1.17 | paaF | -
3-hydroxyadipyl-CoA dehydrogenase (NAD+) | NAD+ [cytosol] + (3S)-3-Hydroxyadipyl-CoA [cytosol] => H+ [cytosol] + 3-Oxoadipyl-CoA [cytosol] + NADH [cytosol] + 0.000296359 P [unknownCompartment4] | several | 1.1.1.- | paaH | -
3-oxoadipyl-CoA thiolase | 3-Oxoadipyl-CoA [cytosol] + CoA [cytosol] => Acetyl-CoA [cytosol] + Succinyl-CoA [cytosol] + 0.00236254 P [unknownCompartment4] | several | 2.3.1.174 | paaJ | -
3-hydroxyadipyl-CoA dehydrogenase (NAD+) | H+ [cytosol] + 3-Oxoadipyl-CoA [cytosol] + NADH [cytosol] => NAD+ [cytosol] + (3S)-3-Hydroxyadipyl-CoA [cytosol] + 0.000105651 P [unknownCompartment4] | several | 1.1.1.- | paaH | -
2,3-dehydroadipyl-CoA hydratase | (3S)-3-Hydroxyadipyl-CoA [cytosol] => H2O [cytosol] + 2,3-dehydroadipyl-CoA [cytosol] + 0.000791476 P [unknownCompartment4] | several | 4.2.1.17 | paaF | -
Ring 1,2-epoxyphenylacetyl-CoA isomerase (oxepin-CoA forming) | 2-oxepin-2(3H)-ylideneacetyl-CoA [cytosol] => Ring 1,2-epoxyphenylacetyl-CoA [cytosol] + 0.000196528 P [unknownCompartment4] | several | 5.3.3.18 | paaG | -
Phenylacetyl-CoA thioesterase | Phenylacetyl-CoA [cytosol] + H2O [cytosol] => H+ [cytosol] + Phenylacetic acid [cytosol] + CoA [cytosol] + 0.00131973 P [unknownCompartment4] | several | 3.1.2.- | paaI | -
Aldehyde dehydrogenase (phenylacetaldehyde, NAD) | 2 H+ [cytosol] + Phenylacetic acid [cytosol] + NADH [cytosol] => NAD+ [cytosol] + Phenylacetaldehyde [cytosol] + H2O [cytosol] + 0.000876647 P [unknownCompartment4] | several | 1.2.1.39 | feaB | -
Aldehyde dehydrogenase (phenylacetaldehyde, NAD) | NAD+ [cytosol] + Phenylacetaldehyde [cytosol] + H2O [cytosol] => 2 H+ [cytosol] + Phenylacetic acid [cytosol] + NADH [cytosol] + 0.000582879 P [unknownCompartment4] | several | 1.2.1.39 | feaB | -
L-arabinose isomerase | L-Arabinose [cytosol] => L-Ribulose [cytosol] + 0.00103348 P [unknownCompartment4] | several | 5.3.1.4 | araA | -
L-arabinose isomerase | L-Ribulose [cytosol] => L-Arabinose [cytosol] + 0.000101124 P [unknownCompartment4] | several | 5.3.1.4 | araA | -
L-fucose isomerase | L-Fucose [cytosol] => L-fuculose [cytosol] + 0.986842 P [unknownCompartment4] | several | 5.3.1.3 | fucI | -
L-fuculokinase | ATP [cytosol] + L-fuculose [cytosol] => H+ [cytosol] + ADP [cytosol] + L-Fuculose 1-phosphate [cytosol] + 0.00153861 P [unknownCompartment4] | several | 2.7.1.51 | fucK | -
L-fucose isomerase | L-fuculose [cytosol] => L-Fucose [cytosol] + 0.986842 P [unknownCompartment4] | several | 5.3.1.3 | fucI | -
Phosphopentomutase 2 (deoxyribose) | 2-Deoxy-D-ribose 1-phosphate [cytosol] => 2-Deoxy-D-ribose 5-phosphate [cytosol] + 0.000111793 P [unknownCompartment4] | several | 5.4.2.7 | deoB | -
Deoxyribose-phosphate aldolase | 2-Deoxy-D-ribose 5-phosphate [cytosol] => Glyceraldehyde 3-phosphate [cytosol] + Acetaldehyde [cytosol] + 0.000177776 P [unknownCompartment4] | several | 4.1.2.4 | deoC | -
Phosphopentomutase 2 (deoxyribose) | 2-Deoxy-D-ribose 5-phosphate [cytosol] => 2-Deoxy-D-ribose 1-phosphate [cytosol] + 0.000111793 P [unknownCompartment4] | several | 5.4.2.7 | deoB | -
Gamma-glutamyl-gamma aminobutyric acid dehydrogenase | NADP+ [cytosol] + H2O [cytosol] + Gamma-glutamyl-gamma-butyraldehyde [cytosol] => Gamma-glutamyl-gamma aminobutyric acid [cytosol] + 2 H+ [cytosol] + NADPH [cytosol] + 0.00627613 P [unknownCompartment4] | several | 1.2.1.5 | puuC | -
Gamma-glutamyl-gamma-aminobutyric acid hydrolase | Gamma-glutamyl-gamma aminobutyric acid [cytosol] + H2O [cytosol] => L-Glutamate [cytosol] + 4-Aminobutanoate [cytosol] + 0.000109149 P [unknownCompartment4] | several | 3.5.1.94 | puuD | -
Gamma glutamyl putrescine synthase | ATP [cytosol] + L-Glutamate [cytosol] + Putrescine [cytosol] => H+ [cytosol] + ADP [cytosol] + Phosphate [cytosol] + Gamma-glutamyl-putrescine [cytosol] + 0.00390218 P [unknownCompartment4] | several | 6.3.1.11 | puuA | -
Gamma glutamyl putrescine oxidase | O2 [cytosol] + Gamma-glutamyl-putrescine [cytosol] + H2O [cytosol] => Ammonium [cytosol] + Hydrogen peroxide [cytosol] + Gamma-glutamyl-gamma-butyraldehyde [cytosol] + 0.000244548 P [unknownCompartment4] | several | 1.4.3.- | puuB | -
Gamma-glutamyl-gamma aminobutyric acid dehydrogenase | Gamma-glutamyl-gamma aminobutyric acid [cytosol] + 2 H+ [cytosol] + NADPH [cytosol] => NADP+ [cytosol] + H2O [cytosol] + Gamma-glutamyl-gamma-butyraldehyde [cytosol] + 0.000892124 P [unknownCompartment4] | several | 1.2.1.5 | puuC | -
Fructoselysine Kinase | ATP [cytosol] + Fructoselysine [cytosol] => H+ [cytosol] + Fructoselysine Phosphate [cytosol] + ADP [cytosol] + 0.000834149 P [unknownCompartment4] | several | 2.7.1.218 | frlD | -
Fructoselysine 3-epimerase | Psicoselysine [cytosol] => Fructoselysine [cytosol] + 1.47645e-06 P [unknownCompartment4] | several | 5.1.3.- | frlC | -
Fructoselysine 3-epimerase | Fructoselysine [cytosol] => Psicoselysine [cytosol] + 1.47645e-06 P [unknownCompartment4] | several | 5.1.3.- | frlC | -
1,3-propanediol dehydrogenase | H+ [cytosol] + 3-Hydroxypropanal [cytosol] + NADPH [cytosol] => 1,3-Propanediol [cytosol] + NADP+ [cytosol] + 0.00250418 P [unknownCompartment4] | several | 1.1.1.- | yqhD | -
1,3-propanediol dehydrogenase | 1,3-Propanediol [cytosol] + NADP+ [cytosol] => H+ [cytosol] + 3-Hydroxypropanal [cytosol] + NADPH [cytosol] + 0.000162159 P [unknownCompartment4] | several | 1.1.1.- | yqhD | -
3-Hydroxypropanal Dehydrogenase | NAD+ [cytosol] + 3-Hydroxypropanal [cytosol] + H2O [cytosol] => 2 H+ [cytosol] + NADH [cytosol] + 3-Hydroxypropanoate [cytosol] + 13.6967 P [unknownCompartment4] | several | 1.2.1.5 | puuC | -

Subsystem: Alternate Carbon Metabolism